type IV lipoteichoic acid biosynthesis (S. pneumoniae) in Escherichia coli str. K-12 substr. MG1655
Subsystem of iML1515 with pDNA synthesis and sink reactions. (Gotsmy/FBA-Hyb), a genome-scale metabolic model of Escherichia coli str. K-12 substr. MG1655. It holds 1 reaction.
The model file names no subsystems; reactions are grouped by the subsystem or pathway that their identifiers have in BiGG, VMH, KEGG or MetaCyc, so a group may be only a fragment of its pathway.

Boundary reactions, extracellular space, leaves the system: Choline.